Unassigned in Escherichia coli 8 0416
Subsystem of AGORA2 Escherichia coli 8 0416, a genome-scale metabolic model of Escherichia coli 8 0416, version 2.01. It holds 5 reactions and 9 genes.

reaction | equation | compartment | EC | gene rule | PMID
Propanoate:CoA ligase (AMP-forming) irreversible | ATP + H+ + Propionate => Propinol adenylate + Diphosphate | cytosol | - | WP_000078217.1 or BF06_RS03125 | -
Propinol Adenylate:Coa Ligase (AMP-Forming) Ec:6.2.1.17 Ec:6.2.1.1 | Propinol adenylate + CoA <=> AMP + H+ + Propanoyl-CoA | cytosol | 6.2.1.17 | BF06_RS03125 or WP_000078217.1 | -
ATP:(R)-Glycerate 3-Phosphotransferase Ec:2.7.1.31 | ATP + D-glycerate => 3-Phospho-D-glycerate + ADP + H+ | cytosol | 2.7.1.31 | (BF06_RS22535 or WP_001301934.1 or WP_000706350.1) or (BF06_RS11080 or WP_001302086.1 or BF06_RS16010) | -
Isocitrate:NADP+ Oxidoreductase (Decarboxylating) Ec:1.1.1.42 | Isocitrate + NADP+ <=> oxalatosuccinate(3-) + H+ + NADPH | cytosol | 1.1.1.42 | BF06_RS18895 | -
Oxalosuccinate:NADP+ Oxidoreductase (Decarboxylating) Ec:1.1.1.42 | oxalatosuccinate(3-) + H+ => 2-Oxoglutarate + CO2 | cytosol | 1.1.1.42 | BF06_RS18895 | -